Galactose metabolism - Aeromonas sp. ASNIH3
KEGG pathway aea00052
Organism: Aeromonas sp. ASNIH3 (Prokaryotes > Bacteria > other Gammaproteobacteria > Aeromonas)
The steps and any description are KEGG's general ones. This genome's genes are matched to them by orthology.
Class: Metabolism > Carbohydrate metabolism

## Galactose degradation, Leloir pathway, galactose => alpha-D-glucose-1P (module M00632, complete in this genome)
1. D-Galactose <=> alpha-D-Galactose (R10619, EC 5.1.3.3). Catalysed by aldose 1-epimerase: C2U39_20590.
2. alpha-D-Galactose => alpha-D-Galactose 1-phosphate. ATP + alpha-D-Galactose <=> ADP + alpha-D-Galactose 1-phosphate (R01092, EC 2.7.1.6). Catalysed by galactokinase: C2U39_20585.
3. alpha-D-Galactose 1-phosphate + UDP-glucose <=> UDP-alpha-D-galactose + D-Glucose 1-phosphate. UDP-glucose + alpha-D-Galactose 1-phosphate <=> D-Glucose 1-phosphate + UDP-alpha-D-galactose (R00955, EC 2.7.7.12). Catalysed by UDPglucose--hexose-1-phosphate uridylyltransferase: C2U39_20580.
4. UDP-alpha-D-galactose <=> UDP-glucose. UDP-glucose <=> UDP-alpha-D-galactose (R00291, EC 5.1.3.2). Catalysed by UDP-glucose 4-epimerase: galE (C2U39_16990), galE (C2U39_20575).

## Further reactions
  D-Tagatose 6-phosphate <=> D-Tagatose 1,6-bisphosphate. D-Tagatose 6-phosphate + ATP <=> D-Tagatose 1,6-bisphosphate + ADP (R03236, EC 2.7.1.11). Catalysed by 6-phosphofructokinase 1: pfkA (C2U39_11755).
  D-Tagatose 6-phosphate <=> D-Tagatose 1,6-bisphosphate. CTP + D-Tagatose 6-phosphate <=> CDP + D-Tagatose 1,6-bisphosphate (R03237, EC 2.7.1.11). Catalysed by 6-phosphofructokinase 1: pfkA.
  D-Tagatose 6-phosphate <=> D-Tagatose 1,6-bisphosphate. UTP + D-Tagatose 6-phosphate <=> UDP + D-Tagatose 1,6-bisphosphate (R03238, EC 2.7.1.11). Catalysed by 6-phosphofructokinase 1: pfkA.
  D-Tagatose 6-phosphate <=> D-Tagatose 1,6-bisphosphate. ITP + D-Tagatose 6-phosphate <=> IDP + D-Tagatose 1,6-bisphosphate (R03239, EC 2.7.1.11). Catalysed by 6-phosphofructokinase 1: pfkA.
  Lactose => alpha-D-Glucose + D-Galactose. Lactose + H2O <=> alpha-D-Glucose + D-Galactose (R01678, EC 3.2.1.23). Catalysed by beta-galactosidase: lacZ (C2U39_20565); evolved beta-galactosidase subunit alpha: C2U39_00010; evolved beta-galactosidase subunit beta: C2U39_00015.
  alpha-D-Glucose <=> alpha-D-Glucose 6-phosphate. ATP + alpha-D-Glucose <=> ADP + alpha-D-Glucose 6-phosphate (R01786, EC 2.7.1.2). Catalysed by glucokinase: C2U39_14490.
  Galactan => D-Galactose. Galactan + H2O <=> D-Galactose + Galactan (R01105, EC 3.2.1.23). Catalysed by beta-galactosidase: lacZ.
  alpha-D-Galactosyl-(1->3)-1D-myo-inositol <=> D-Galactose + myo-Inositol. alpha-D-Galactosyl-(1->3)-1D-myo-inositol + H2O <=> myo-Inositol + D-Galactose (R01194, EC 3.2.1.22). Catalysed by alpha-galactosidase: C2U39_09240.
  Raffinose => Sucrose. Raffinose + H2O <=> D-Galactose + Sucrose (R01103, EC 3.2.1.22). Catalysed by alpha-galactosidase: C2U39_09240.
  Sucrose => D-Glucose + D-Fructose. Sucrose + H2O <=> D-Fructose + D-Glucose (R00801, EC 3.2.1.20, 3.2.1.26). Catalysed by alpha-glucosidase: C2U39_20825; beta-fructofuranosidase: C2U39_14950.
  Raffinose => Melibiose. Raffinose + H2O <=> Melibiose + D-Fructose (R02410, EC 3.2.1.26). Catalysed by beta-fructofuranosidase: C2U39_14950.
  Melibiose => D-Galactose + D-Glucose. Melibiose + H2O <=> D-Galactose + D-Glucose (R01101, EC 3.2.1.22). Catalysed by alpha-galactosidase: C2U39_09240.
  Stachyose => D-Galactose + Raffinose. Stachyose + H2O <=> Raffinose + D-Galactose (R03634, EC 3.2.1.22). Catalysed by alpha-galactosidase: C2U39_09240.
  Stachyose => D-Gal alpha 1->6D-Gal alpha 1->6D-Glucose. Stachyose + H2O <=> D-Gal alpha 1->6D-Gal alpha 1->6D-Glucose + D-Fructose (R03635, EC 3.2.1.26). Catalysed by beta-fructofuranosidase: C2U39_14950.
  D-Gal alpha 1->6D-Gal alpha 1->6D-Glucose => Melibiose + D-Galactose. D-Gal alpha 1->6D-Gal alpha 1->6D-Glucose + H2O <=> D-Galactose + Melibiose (R05549, EC 3.2.1.22). Catalysed by alpha-galactosidase: C2U39_09240.
  D-Glucose 1-phosphate <=> UDP-glucose. UTP + D-Glucose 1-phosphate <=> Diphosphate + UDP-glucose (R00289, EC 2.7.7.9). Catalysed by UTP--glucose-1-phosphate uridylyltransferase: galU (C2U39_04235).
  D-Glucose 1-phosphate <=> alpha-D-Glucose 6-phosphate (R00959, EC 5.4.2.2). Catalysed by phosphoglucomutase: C2U39_07225.
  3-beta-D-Galactosyl-sn-glycerol <=> Glycerol + D-Galactose. 3-beta-D-Galactosyl-sn-glycerol + H2O <=> D-Galactose + Glycerol (R01104, EC 3.2.1.22). Catalysed by alpha-galactosidase: C2U39_09240.
  Epimelibiose <=> D-Mannose + D-Galactose. Epimelibiose + H2O <=> D-Mannose + D-Galactose (R01329, EC 3.2.1.22). Catalysed by alpha-galactosidase: C2U39_09240.
  Melibiitol <=> D-Sorbitol + D-Galactose. Melibiitol + H2O <=> D-Sorbitol + D-Galactose (R02926, EC 3.2.1.22). Catalysed by alpha-galactosidase: C2U39_09240.

## Modules complete in this genome
  Galactose degradation, Leloir pathway, galactose => alpha-D-glucose-1P (M00632)
  UDP-Gal biosynthesis, Gal => UDP-Gal (M00554)
